Glycerophospholipid metabolism in Bacillus tuaregi
Subsystem of 1816695.3 (emmamglass/ProbioticsAndWomensHealth), a genome-scale metabolic model of Bacillus tuaregi. It holds 21 reactions and 25 genes.
The model file names no subsystems; reactions are grouped by the subsystem or pathway that their identifiers have in BiGG, VMH, KEGG or MetaCyc, so a group may be only a fragment of its pathway.
Identifiers like dal:Dalk_2094 are KEGG genes, often of other species, which seem to stand in for this genome's matching genes.

reaction | equation | compartment | EC | gene rule | PMID
rxn02450_c: L-2-Lysophosphatidylethanolamine aldehydohydrolase | L-1-Lysophosphatidylethanolamine + H2O <=> Glycerophosphoethanolamine + Carboxylic acid + H+ | cytosol | 3.1.1.5 | dal:Dalk_2094 or gai:IMCC3135_25225 or aym:YM304_37040 | -
rxn06375_c: 1-Acyl-sn-glycero-3-phosphoethanolamine aldehydohydrolase | L-2-Lysophosphatidylethanolamine + H2O <=> Carboxylic acid + H+ + Glycerophosphoethanolamine | cytosol | 3.1.1.5 | dal:Dalk_2094 or gai:IMCC3135_25225 or aym:YM304_37040 | -
rxn15666_c: 2-Lysophosphatidylcholine Acylhydrolase | 2-Lysolecithin + H2O <=> Carboxylic acid + H+ + Glycerophosphocholine | cytosol | 3.1.1.5 | dal:Dalk_2094 or gai:IMCC3135_25225 or aym:YM304_37040 | -
rxn15365_c: 2-Acyl-sn-glycero-3-phosphocholine acylhydrolase | 3-Lysolecithin + H2O <=> Glycerophosphocholine + Fatty acid + H+ | cytosol | 3.1.1.5 | dal:Dalk_2094 or gai:IMCC3135_25225 or aym:YM304_37040 | -
rxn33398_c: Sn-Glycero-3-Phosphocholine Glycerophosphohydrolase | H2O + Glycerophosphocholine => H+ + Glycerol-3-phosphate + Choline | cytosol | 3.1.4.2, 3.1.4.46 | baci:B1NLA3E_15405 | -
rxn11998_c: Geranylgeranyl Diphosphate:Sn-Glyceryl Phosphate Geranylgeranyltransferase | Glycerol-3-phosphate + Geranylgeranyl diphosphate => sn-3-O-(Geranylgeranyl)glycerol 1-phosphate + PPi + H+ | cytosol | 2.5.1.41 | ast:Asulf_00438 | -
rxn37873_c: 1.1.1.8-RXN | NAD + Glycerol-3-phosphate <=> NADH + H+ + Glycerone-phosphate | cytosol | 1.1.1.8, 1.1.1.94 | bmet:BMMGA3_10805 | -
rxn31786_c: Glycerol-3-Phosphate Dehydrogenase (Nad(P)+)-(Nadp) | NADP + Glycerol-3-phosphate <=> NADPH + H+ + Glycerone-phosphate | cytosol | 1.1.1.94 | bmet:BMMGA3_10805 | -
rxn28327_c: RXN-6841 | FAD + Glycerol-3-phosphate <=> Glycerone-phosphate + FADH2 | cytosol | 1.1.5.3, 1.1.99.5 | cale:FDN13_08180 or sure:SporoP32a_07300 | -
rxn06045_c: CDPdiacylglycerol:sn-glycerol-3-phosphate 3-phosphatidyltransferase | Glycerol-3-phosphate + CDP-diacylglycerol <=> CMP + H+ + Phosphatidylglycerophosphate | cytosol | 2.7.8.5 | bon:A361_10075 or hru:Halru_2656 or cted:CTEST_07490 | -
rxn06080_c: Phosphatidylglycerophosphate phosphohydrolase | Phosphatidylglycerophosphate + H2O <=> Phosphatidylglycerol + Phosphate | cytosol | 3.1.3.27 | bpu:BPUM_2891 | -
rxn07267_c: cardiolipin synthase | 2 Phosphatidylglycerol <=> Cardiolipin + Glycerol | cytosol | 2.7.8.- | bmet:BMMGA3_04555 or xph:XppCFBP6546_13635 or bon:A361_22825 or bmet:BMMGA3_16190 | -
rxn05963_c: Phosphatidylcholine phosphatidohydrolase | Lecithin + H2O <=> Choline + H+ + 1,2-diacyl-sn-glycerol 3-phosphate | cytosol | 3.1.4.4 | haz:A9404_11240 or abf:AMK58_13190 or mbur:EQU24_13555 | -
rxn06086_c: Phosphatidylethanolamine phosphatidohydrolase | Phosphatidylethanolamine + H2O <=> 1,2-diacyl-sn-glycerol 3-phosphate + H+ + Aminoethanol | cytosol | 3.1.4.4 | haz:A9404_11240 or abf:AMK58_13190 or mbur:EQU24_13555 | -
rxn00539_c: Ethanolamine Ammonia-Lyase (Acetaldehyde-Forming) | Aminoethanol => NH3 + Acetaldehyde | cytosol | 4.3.1.7 | fpla:A4U99_13320 | -
rxn06043_c: CTP:phosphatidate cytidyltransferase | CTP + 1,2-diacyl-sn-glycerol 3-phosphate <=> CDP-diacylglycerol + PPi | cytosol | 2.7.7.41 | bmet:BMMGA3_06280 | -
rxn29959_c: Glycerophosphodiester phosphodiesterase (Glycerophosphoethanolamine) | H2O + Glycerophosphoethanolamine => Glycerol-3-phosphate + H+ + Aminoethanol | cytosol | 3.1.4.2, 3.1.4.46 | baci:B1NLA3E_15405 | -
rxn06090_c: Phsophatidyl-L-serine carboxy-lyase | ps_BS + H+ <=> CO2 + Phosphatidylethanolamine | cytosol | 4.1.1.65 | lbl:LBL_1850 or bmet:BMMGA3_12150 | -
rxn06091_c: S-Adenosyl-L-methionine:phosphatidylethanolamine N-methyltransferase | S-Adenosyl-L-methionine + Phosphatidylethanolamine <=> Phosphatidyl-N-methylethanolamine + S-Adenosyl-homocysteine + H+ | cytosol | 2.1.1.17 | mdh:AYM39_21025 or bon:A361_10175 | -
rxn32753_c: S-Adenosyl-L-Methionine:Phosphatidyl-N-Dimethylethanolamine N-Methyltransferase | Phosphatidyl-N-dimethylethanolamine + S-Adenosyl-L-methionine <=> S-Adenosyl-homocysteine + H+ + Lecithin | cytosol | 2.1.1.71 | mdh:AYM39_21025 or bon:A361_10175 | -
rxn33063_c: Phosphatidyl-N-Methylethanolamine N-Methyltransferase | S-Adenosyl-L-methionine + Phosphatidyl-N-methylethanolamine <=> S-Adenosyl-homocysteine + H+ + Phosphatidyl-N-dimethylethanolamine | cytosol | 2.1.1.71 | mdh:AYM39_21025 or bon:A361_10175 | -